# Cardiolipin Biosynthesis CL(18:2(9Z,12Z)/16:1(9Z)/16:0/22:5(4Z,7Z,10Z,13Z,16Z)) (SMP0217041)

Organism: Homo sapiens
Category: Metabolite Pathway / Metabolic

## Summary
Cardiolipin (CL) is an important component of the inner mitochondrial membrane where it constitutes about 20% of the total lipid composition. It is essential for the optimal function of numerous enzymes that are involved in mitochondrial energy metabolism (Wikipedia). Cardiolipin biosynthesis occurs mainly in the mitochondria, but there also exists an alternative synthesis route for CDP-diacylglycerol that takes place in the endoplasmic reticulum. This second route may supplement this pathway. All membrane-localized enzymes are coloured dark green in the image. First, dihydroxyacetone phosphate (or glycerone phosphate) from glycolysis is used by the cytosolic enzyme glycerol-3-phosphate dehydrogenase [NAD(+)] to synthesize sn-glycerol 3-phosphate. Second, the mitochondrial outer membrane enzyme glycerol-3-phosphate acyltransferase esterifies an acyl-group to the sn-1 position of sn-glycerol 3-phosphate to form 1-acyl-sn-glycerol 3-phosphate (lysophosphatidic acid or LPA). Third, the enzyme 1-acyl-sn-glycerol-3-phosphate acyltransferase converts LPA into phosphatidic acid (PA or 1,2-diacyl-sn-glycerol 3-phosphate) by esterifying an acyl-group to the sn-2 position of the glycerol backbone. PA is then transferred to the inner mitochondrial membrane to continue cardiolipin synthesis. Fourth, magnesium-dependent phosphatidate cytidylyltransferase catalyzes the conversion of PA into CDP-diacylglycerol. Fifth, CDP-diacylglycerol--glycerol-3-phosphate 3-phosphatidyltransferase synthesizes phosphatidylglycerophosphate (PGP). Sixth, phosphatidylglycerophosphatase and protein-tyrosine phosphatase dephosphorylates PGP to form phosphatidylglycerol (PG). Last, cardiolipin synthase catalyzes the synthesis of cardiolipin by transferring a phosphatidyl group from a second CDP-diacylglycerol to PG. It requires a divalent metal cation cofactor.

## References
PMID 16678169, PMID 21173190, PMID 22409430, PMID 16460752, PMID 24549054, PMID 7772607, PMID 14702039, PMID 17974005